One subsystem of 1261636.0 (lanl/friendlyNets), a genome-scale metabolic model of Anaerostipes sp. 494a: 9 reactions and 5 genes.
The model file names no subsystems; reactions are grouped by the subsystem or pathway that their identifiers have in BiGG, VMH, KEGG or MetaCyc, so a group may be only a fragment of its pathway.

- D-Ribulose5-phosphate → Formate + 3-4-dihydroxy-2-butanone4-phosphate + H+ in the cytosol. D-ribulose 5-phosphate formate-lyase (L-3,4-dihydroxybutan-2-one 4-phosphate-forming) (EC 4.1.99.12), encoded by WP_075759228.1.
- 4--1-D-Ribitylamino-5-aminouracil + 3-4-dihydroxy-2-butanone4-phosphate → 6-7-Dimethyl-8--1-D-ribityllumazine + 2 H2O + Phosphate + H+ in the cytosol. 5-amino-6-(D-ribitylamino)uracil butanedionetransferase (EC 2.5.1.78), encoded by WP_075759227.1.
- H+ + 2 6-7-Dimethyl-8--1-D-ribityllumazine → Riboflavin + 4--1-D-Ribitylamino-5-aminouracil in the cytosol. 6,7-Dimethyl-8-(1-D-ribityl)lumazine:6,7-dimethyl-8-(1-D-ribityl)lumazine 2,3-butanediyltransferase (EC 2.5.1.9), encoded by WP_075759229.1.
- Riboflavin + ATP → FMN + ADP + H+ in the cytosol. ATP:riboflavin 5'-phosphotransferase (EC 2.7.1.26), encoded by WP_075758573.1.
- ATP + FMN → PPi + FAD in the cytosol. ATP:FMN adenylyltransferase (EC 2.7.7.2), encoded by WP_075758573.1.
- GTP + 3 H2O → 2,5-Diamino-6-(5'-phosphoribosylamino)-4-pyrimidineone + PPi + Formate + 3 H+ in the cytosol. GTP 7,8-8,9-dihydrolase (diphosphate-forming) (EC 3.5.4.25), encoded by WP_075759228.1.
- H2O + H+ + 2,5-Diamino-6-(5'-phosphoribosylamino)-4-pyrimidineone → 5-Amino-6--5-phosphoribosylaminouracil + NH3 in the cytosol. 2,5-Diamino-6-hydroxy-4-(5-phosphoribosylamino)-pyrimidine 2-aminohydrolase (EC 3.5.4.26), encoded by WP_075760529.1.
- 5-Amino-6--5-phosphoribitylaminouracil + NADP ⇌ NADPH + H+ + 5-Amino-6--5-phosphoribosylaminouracil in the cytosol. 5-amino-6-(5-phosphoribitylamino)uracil:NADP+ 1'-oxidoreductase (EC 1.1.1.193), encoded by WP_075760529.1.
- 2,5-diamino-6-ribitylamino-4(3H)-pyrimidinone 5'-phosphate + H2O + H+ → NH3 + 5-Amino-6--5-phosphoribitylaminouracil in the cytosol. 2,5-diamino-6-ribitylamino-4(3H)-pyrimidinone 5'-phosphate deaminase (EC 3.5.4.-), encoded by WP_075760529.1.

Genes: WP_075759228.1, WP_075758573.1, WP_075759227.1, WP_075759229.1, WP_075760529.1

Subsystem: Riboflavin metabolism